One subsystem of AGORA2 Escherichia coli KTE35, a genome-scale metabolic model of Escherichia coli KTE35, version 2.01: 15 reactions and 28 genes.

1. ADP:alpha-D-aldose-1-phosphate adenylyltransferase
   ADP + beta-L-Aldose 1-phosphate <=> ADP-aldose + phosphate  (cytosol)
   Genes: WP_001090361.1

2. Amide hydrolase
   Amide + H2O <=> R total + Ammonium  (cytosol)
   Genes: WP_001298964.1 or WC3_RS00055

3. cyclic 2,3-diphosphoglycerate synthase
   2,3-bisphosphonato-D-glycerate(5-) + ATP + H+ <=> ADP + Cyclic 2,3-bisphospho-D-glycerate + phosphate  (cytosol)
   Genes: WC3_RS06530 or WP_001219242.1

4. D-Glyceraldehyde 3-phosphate phosphatase
   L-arginine + Glyceraldehyde 3-phosphate <=> H+ + L-N2-(2-Carboxyethyl)arginine + phosphate  (cytosol)
   Genes: WP_000357259.1 or WC3_RS04045

5. Carboxylic Acid Dissociation, EC 4.2.1.1
   CO2 + H2O <=> H+ + Bicarbonate  (cytosol)
   Genes: WP_000651599.1 or WP_000658652.1 or WC3_RS20795 or WC3_RS19985

6. Peptidylproline Cis-Trans-Isomerase, EC 5.2.1.8
   Peptidylproline-(Omega=0) <=> Peptidylproline-(Omega=180)  (cytosol)
   Genes: WP_000861334.1

7. Aminoacyl-tRNA Aminoacylhydrolase, EC 3.1.1.29
   N-Substituted-Aminoacyl-tRNA + H2O => N-Substituted-Amino-Acid + tRNA  (cytosol)
   Genes: WC3_RS00685

8. S-Adenosyl-L-Methionine:2- (3-Carboxy-3-Aminopropyl)-L-Histidine Methyltransferase, EC 2.1.1.98
   Peptide-2-[3-Carboxy-3-(Methylammonio)Propyl]-L-Histidine + S-Adenosyl-L-homocysteine + H+ <=> Peptide-2-(3-Carboxy-3-Aminopropyl)-L-Histidine + S-Adenosyl-L-methionine  (cytosol)
   Genes: WP_000068701.1

9. alcohol:NAD+ oxidoreductase
   2-Hydroxymethylnaphthalene + NAD+ <=> 2-Naphthaldehyde + H+ + NADH  (cytosol)
   Genes: WP_000741518.1 or WC3_RS22100 or WP_001058802.1 or WC3_RS11185 or WC3_RS01930 or WC3_RS15310 or WP_000737348.1 or WC3_RS20050

10. alcohol:NAD+ oxidoreductase
   1-Hydroxymethylnaphthalene + NAD+ <=> 1-Naphthaldehyde + H+ + NADH  (cytosol)
   Genes: WC3_RS20050 or WC3_RS15310 or WC3_RS01930 or WP_000737348.1 or WC3_RS22100 or WP_001058802.1 or WC3_RS11185 or WP_000741518.1

11. NAD+:peptide-diphthamide N-(ADP-D-ribosyl)transferase
   NAD+ + Peptide diphthamide <=> H+ + Nicotinamide + Peptide N-(ADP-D-ribosyl)diphthamide  (cytosol)
   Genes: WC3_RS21505 or WP_000477811.1

12. primary_alcohol:NAD+ oxidoreductase
   Primary alcohol + NAD+ <=> Aldehyde + H+ + NADH  (cytosol)
   Genes: WP_000741518.1 or WC3_RS11185 or WP_001058802.1 or WC3_RS22100 or WC3_RS01930 or WC3_RS15310 or WP_000737348.1 or WC3_RS20050

13. [Acetyl-CoA carboxylase] phosphate phosphohydrolase
   [Acetyl-CoA carboxylase] phosphate + H2O <=> [Acetyl-CoA carboxylase] + H+ + phosphate  (cytosol)
   Genes: WP_016231085.1 or WP_000482901.1

14. Peroxidase (Multiple Substrates), EC 1.11.1.21, 1.11.1.6, 1.11.1.7
   Hydrogen peroxide + methanol => formaldehyde + 2 H2O  (cytosol)
   Genes: (WC3_RS00285 or WC3_RS13850) or WC3_RS00285

15. Secondary_alcohol:NAD+ oxidoreductase
   Secondary alcohol + NAD+ <=> H+ + Ketone + NADH  (cytosol)
   Genes: WC3_RS01930 or WC3_RS15310 or WP_000737348.1 or WC3_RS20050 or WP_000741518.1 or WC3_RS11185 or WP_001058802.1 or WC3_RS22100

Genes: WP_001090361.1, WP_001298964.1, WC3_RS00055, WC3_RS06530, WP_001219242.1, WP_000357259.1, WC3_RS04045, WP_000651599.1, WP_000658652.1, WC3_RS20795, WC3_RS19985, WP_000861334.1, WC3_RS00685, WP_000068701.1, WP_000741518.1, WC3_RS22100, WP_001058802.1, WC3_RS11185, WC3_RS01930, WC3_RS15310, WP_000737348.1, WC3_RS20050, WC3_RS21505, WP_000477811.1, WP_016231085.1, WP_000482901.1, WC3_RS00285, WC3_RS13850

Subsystem: Miscellaneous